Cardiolipin Biosynthesis CL(i-12:0/i-12:0/i-17:0/i-14:0) (SMP0051268, PW052176)

Organism: Homo sapiens
Category: Disease

Steps:
1. NADH + Dihydroxyacetone phosphate + Hydrogen Ion => NAD + Glycerol 3-phosphate; catalyst: Glycerol-3-phosphate dehydrogenase [NAD(+)], cytoplasmic (GPD1)
2. Isododecanoyl-CoA + Glycerol 3-phosphate => Coenzyme A + LPA(i-12:0/0:0); catalyst: Glycerol-3-phosphate acyltransferase 1, mitochondrial (GPAM)
3. LPA(i-12:0/0:0) + Isododecanoyl-CoA => Coenzyme A + PA(i-12:0/i-12:0); catalyst: 1-acyl-sn-glycerol-3-phosphate acyltransferase epsilon (AGPAT5)
4. PA(i-12:0/i-12:0) + Cytidine triphosphate => Pyrophosphate + CDP-DG(i-12:0/i-12:0); catalyst: Phosphatidate cytidylyltransferase 2 (CDS2); EC 2.7.7.41
5. CDP-DG(i-12:0/i-12:0) + Glycerol 3-phosphate => Cytidine monophosphate + PGP(i-12:0/i-12:0); catalyst: CDP-diacylglycerol--glycerol-3-phosphate 3-phosphatidyltransferase, mitochondrial (PGS1); EC 2.7.8.5
6. Water + PGP(i-12:0/i-12:0) => PG(i-12:0/i-12:0) + Phosphate; catalyst: Phosphatidylglycerophosphatase and protein-tyrosine phosphatase 1 (PTPMT1)
7. PG(i-12:0/i-12:0) + CDP-DG(i-17:0/i-14:0) => Cytidine monophosphate + CL(i-12:0/i-12:0/i-17:0/i-14:0); catalyst: Cardiolipin synthase (CRLS1)

Linked pathways:
Glycolysis via Dihydroxyacetone phosphate

Proteins:
Phosphatidate cytidylyltransferase 2 (CDS2, O95674); Cardiolipin synthase (CRLS1, Q9UJA2); CDP-diacylglycerol--glycerol-3-phosphate 3-phosphatidyltransferase, mitochondrial (PGS1, Q32NB8); Glycerol-3-phosphate acyltransferase 1, mitochondrial (GPAM, Q9HCL2); Glycerol-3-phosphate dehydrogenase [NAD(+)], cytoplasmic (GPD1, P21695); Phosphatidylglycerophosphatase and protein-tyrosine phosphatase 1 (PTPMT1, Q8WUK0); 1-acyl-sn-glycerol-3-phosphate acyltransferase epsilon (AGPAT5, Q9NUQ2)

Metabolites:
CDP-DG(i-12:0/i-12:0); CDP-DG(i-17:0/i-14:0); CL(i-12:0/i-12:0/i-17:0/i-14:0); Coenzyme A; Cytidine monophosphate; Cytidine triphosphate; Dihydroxyacetone phosphate; Glycerol 3-phosphate; Hydrogen Ion; Isododecanoyl-CoA; LPA(i-12:0/0:0); NAD; NADH; PA(i-12:0/i-12:0); PG(i-12:0/i-12:0); PGP(i-12:0/i-12:0); Phosphate; Pyrophosphate; Water

Summary:
Cardiolipin (CL) is an important component of the inner mitochondrial membrane where it constitutes about 20% of the total lipid composition. It is essential for the optimal function of numerous enzymes that are involved in mitochondrial energy metabolism. (Wikipedia) Cardiolipin biosynthesis occurs mainly in the mitochondria, but there also exists an alternative synthesis route for CDP-diacylglycerol that takes place in the endoplasmic reticulum. This second route may supplement this pathway. All membrane-localized enzymes are coloured dark green in the image. First, dihydroxyacetone phosphate (or glycerone phosphate) from glycolysis is used by the cytosolic enzyme glycerol-3-phosphate dehydrogenase [NAD(+)] to synthesize sn-glycerol 3-phosphate. Second, the mitochondrial outer membrane enzyme glycerol-3-phosphate acyltransferase esterifies an acyl-group to the sn-1 position of sn-glycerol 3-phosphate to form 1-acyl-sn-glycerol 3-phosphate (lysophosphatidic acid or LPA). Third, the enzyme 1-acyl-sn-glycerol-3-phosphate acyltransferase converts LPA into phosphatidic acid (PA or 1,2-diacyl-sn-glycerol 3-phosphate) by esterifying an acyl-group to the sn-2 position of the glycerol backbone. PA is then transferred to the inner mitochondrial membrane to continue cardiolipin synthesis. Fourth, magnesium-dependent phosphatidate cytidylyltransferase catalyzes the conversion of PA into CDP-diacylglycerol. Fifth, CDP-diacylglycerol--glycerol-3-phosphate 3-phosphatidyltransferase synthesizes phosphatidylglycerophosphate (PGP). Sixth, phosphatidylglycerophosphatase and protein-tyrosine phosphatase dephosphorylates PGP to form phosphatidylglycerol (PG). Last, cardiolipin synthase catalyzes the synthesis of cardiolipin by transferring a phosphatidyl group from a second CDP-diacylglycerol to PG. It requires a divalent metal cation cofactor. Newly synthesized cardiolipins undergo remodeling, a process carried out by the enzyme tafazzin. A mutated tafazzin gene disrupts this post-synthetic remodeling and causes Barth syndrome (BTHS), an X-linked human disease (PMID: 16973164). BTHS patients seem to lack acyl specificity and consequently, many potential cardiolipin species can exist (PMID: 16226238).

References:
PMID 16678169, PMID 21173190, PMID 22409430, PMID 18238778, PMID 16460752, PMID 24549054, PMID 7772607, PMID 14702039, PMID 17974005